Lactobacillus rhamnosus strain 708_LRHA (Tjmoutinho/Lactobacillus): Chloroalkane and chloroalkene degradation
Organism: Lacticaseibacillus rhamnosus
3 reactions and 3 genes.
The model file names no subsystems; reactions are grouped by the subsystem or pathway that their identifiers have in BiGG, VMH, KEGG or MetaCyc, so a group may be only a fragment of its pathway.

- NAD + trans-3-Chloro-2-propene-1-ol ⇌ NADH + H+ + 3-Chloroallyl aldehyde in the cytosol. trans-3-Chloro-2-propene-1-ol:NAD+ oxidoreductase (EC 1.1.1.1), encoded by 47715__SBML_DOTnSBML_DOT__peg_._1210 or 47715__SBML_DOTnSBML_DOT__peg_._1849.
- NAD + cis-3-Chloro-2-propene-1-ol ⇌ NADH + H+ + cis-3-Chloroallyl aldehyde in the cytosol. cis-3-Chloro-2-propene-1-ol:NAD+ oxidoreductase (EC 1.1.1.1), encoded by 47715__SBML_DOTnSBML_DOT__peg_._1210 or 47715__SBML_DOTnSBML_DOT__peg_._1849.
- H2O + Dichloromethane ⇌ Formaldehyde + 2 H+ + 2 Cl- in the cytosol. dichloromethane chloride-lyase (adding H2O; chloride-hydrolysing; formaldehyde-forming) (EC 4.5.1.3), encoded by 47715__SBML_DOTnSBML_DOT__peg_._1539.

Genes: 47715__SBML_DOTnSBML_DOT__peg_._1210, 47715__SBML_DOTnSBML_DOT__peg_._1849, 47715__SBML_DOTnSBML_DOT__peg_._1539